# RNA polymerase - Wolbachia endosymbiont of Zygogramma bicolorata
KEGG pathway wenz03020
Organism: Wolbachia endosymbiont of Zygogramma bicolorata (Prokaryotes > Bacteria > Alphaproteobacteria > Wolbachia)
Derived from the reference map by orthology, which does not show that the pathway is active here.
Only part of this genome's gene assignments is listed here.
Class: Genetic Information Processing > Transcription

Genes:
* rpoZ (WKH12_04995): DNA-directed RNA polymerase subunit omega [K03060; EC 2.7.7.6]
